One subsystem of AGORA2 Escherichia coli KTE165, a genome-scale metabolic model of Escherichia coli KTE165, version 2.01: 16 reactions and 19 genes.

reaction | equation | compartment | EC | gene rule | PMID
ATP:2-deoxy-5-hydroxymethylcytidine-5-diphosphate phosphotransferase | 2-Deoxy-5-hydroxymethylcytidine-5-diphosphate + ATP <-> 2-Deoxy-5-hydroxymethylcytidine-5-triphosphate + ADP | cytosol | - | WP_000963841.1 | -
Cytosine Deaminase | cytosine + H2O + H+ -> Ammonium + uracil | cytosol | 3.5.4.1 | A31K_RS10950 or WP_001606903.1 | -
Pyrimidine-Nucleoside Phosphorylase (Uracil) | phosphate + Uridine <-> alpha-D-Ribose 1-phosphate + uracil | cytosol | 2.4.2.2, 2.4.2.3 | WP_000045178.1 or A31K_RS15570 | -
dCTP aminohydrolase (dUMP-forming) | dCTP + 2 H2O -> dUMP + Ammonium + Diphosphate | cytosol | - | A31K_RS02060 or WP_001607724.1 | -
5-Nucleotidase (dUMP) | dUMP + H2O -> Deoxyuridine + phosphate | cytosol | 3.1.3.5, 3.1.3.89 | (A31K_RS10365 or A31K_RS15020) or A31K_RS21210 | -
Dihydropyrimidinase (5, 6-Dihydrouracil) | 5,6-dihydrouracil + H2O -> N-carbamoyl-beta-alaninate + H+ | cytosol | 3.5.2.2 | A31K_RS13815 | -
Dihydropyrimidinase (Dihydrothymine) | 5,6-dihydrothymine + H2O -> 3-Ureidoisobutyrate + H+ | cytosol | 3.5.2.2 | A31K_RS13815 | -
DUTP Diphosphatase | dUTP + H2O -> dUMP + H+ + Diphosphate | cytosol | 3.6.1.-, 3.6.1.23, 3.6.1.9 | (A31K_RS16630 or WP_000976070.1) or (WP_001296428.1 or WP_001607096.1 or A31K_RS19500) | -
5-Methylcytosine aminohydrolase | 5-Methylcytosine + H2O + H+ -> Ammonium + Thymine | cytosol | 3.5.4.1 | WP_001606903.1 or A31K_RS10950 | -
Thymidine Phosphorylase | phosphate + Thymidine <-> 2-Deoxy-D-ribose 1-phosphate + Thymine | cytosol | 2.4.2.2, 2.4.2.4 | A31K_RS12790 or WP_000477822.1 | -
5-Nucleotidase (UMP) | H2O + UMP -> phosphate + Uridine | cytosol | 3.1.3.5 | A31K_RS10365 or A31K_RS15020 | -
5-Nucleotidase (dCMP) | dCMP + H2O -> Deoxycytidine + phosphate | cytosol | 3.1.3.5, 3.1.3.89 | A31K_RS10365 or A31K_RS15020 | -
Deoxycytidine Deaminase | Deoxycytidine + H2O + H+ -> Deoxyuridine + Ammonium | cytosol | 3.5.4.5 | (WP_001607724.1 or A31K_RS02060) or A31K_RS10125 | -
5-Nucleotidase (CMP) | CMP + H2O -> Cytidine + phosphate | cytosol | 3.1.3.5, 3.1.3.91 | A31K_RS10365 or A31K_RS15020 | -
Cytidine Deaminase | Cytidine + H2O + H+ -> Ammonium + Uridine | cytosol | 3.5.4.5 | (A31K_RS02060 or WP_001607724.1) or A31K_RS10125 | -
5-Nucleotidase (dTMP) | dTMP + H2O -> phosphate + Thymidine | cytosol | 3.1.3.35, 3.1.3.5, 3.1.3.89 | A31K_RS15020 or A31K_RS10365 | -

Genes: WP_000963841.1, A31K_RS10950, WP_001606903.1, A31K_RS02060, WP_001607724.1, A31K_RS10125, A31K_RS13815, A31K_RS16630, WP_000976070.1, WP_001296428.1, WP_001607096.1, A31K_RS19500, A31K_RS10365, A31K_RS15020, A31K_RS21210, WP_000045178.1, A31K_RS15570, A31K_RS12790, WP_000477822.1

Subsystem: Pyrimidine catabolism